One subsystem of EMBL GEMs Klebsiella aerogenes KCTC 2190, a genome-scale metabolic model of Klebsiella aerogenes KCTC 2190: 3 reactions and 2 genes.
The model file names no subsystems; reactions are grouped by the subsystem or pathway that their identifiers have in BiGG, VMH, KEGG or MetaCyc, so a group may be only a fragment of its pathway.

1. FMN reductase  NADPH dependent
   FMN + H+ + Nicotinamide adenine dinucleotide phosphate - reduced -> Nicotinamide adenine dinucleotide phosphate + Flavin mononucleotide reduced  (cytosol)
   Genes: YP_004593164.1

2. NADH dehydrogenase  Menaquinone 7  no proton
   H+ + Nicotinamide adenine dinucleotide - reduced + Menaquinone 7 -> Nicotinamide adenine dinucleotide + Menaquinol 7  (cytosol)
   Genes: YP_004591364.1

3. Nitrate reductase
   2 H+ [cytosol] + Nitrate [cytosol] + Menaquinol 7 [cytosol] -> H2O [cytosol] + Nitrite [cytosol] + 2 H+ [extracellular space] + Menaquinone 7 [cytosol]

Subsystem: Membrane bioenergetics